Inorganic Ion Transport and Metabolism in an organism or community that the file does not name
Subsystem of L_lactis_fbc_delGLNS_delGLUSx_delGLUSy (behzadk/ParaGEM), a genome-scale metabolic model of an organism or community that the file does not name. It holds 17 reactions and 8 genes.
The model file names no subsystems; reactions are grouped by the subsystem or pathway that their identifiers have in BiGG, VMH, KEGG or MetaCyc, so a group may be only a fragment of its pathway.

1. Cadmium (+2) transport in via permease (no H+) (CD2tpp)
   Cadmium [periplasm] -> Cadmium [cytosol]

2. Chloride transport out via proton antiport (2:1) (periplasm) (CLt3_2pp)
   H+ [cytosol] + 2 Chloride [periplasm] -> 2 Chloride [cytosol] + H+ [periplasm]
   Genes: AAK05196_1 or AAK05762_1

3. Fe-enterobactin transport via ABC system (periplasm) (FEENTERabcpp), EC 3.6.3.34
   ATP [cytosol] + H2O [cytosol] + Fe-enterobactin [periplasm] -> ADP [cytosol] + Fe-enterobactin [cytosol] + H+ [cytosol] + Phosphate [cytosol]

4. Fe-enterobactin reduction (Fe(III)-unloading) (FEENTERR2)
   2 Fe-enterobactin + Reduced FMN -> 2 Enterochelin + 2 Fe2+ + FMN + 2 H+  (cytosol)

5. Enterochelin transport (secretion periplasm) (FEENTERtex)
   Enterochelin [periplasm] + H+ [periplasm] -> H+ [cytosol] + Enterochelin [extracellular space]

6. Potassium transport in via proton symport (periplasm) (Kt2pp)
   H+ [periplasm] + Potassium [periplasm] -> H+ [cytosol] + Potassium [cytosol]
   Genes: AAK04721_1

7. Magnesium (Mg+2) transport in/out via proton antiport (periplasm) (MG2t3_2pp)
   2 H+ [cytosol] + Magnesium [periplasm] <-> Magnesium [cytosol] + 2 H+ [periplasm]

8. Magnesium (Mg+2) ABC transporter (ubtake, periplasm) (MG2uabcpp), EC 3.6.3.2
   ATP [cytosol] + H2O [cytosol] + Magnesium [periplasm] -> ADP [cytosol] + H+ [cytosol] + Magnesium [cytosol] + Phosphate [cytosol]
   Genes: AAK05355_1 or AAK05464_1 or AAK05717_1

9. Ammonia reversible transport (periplasm) (NH4tpp)
   Ammonium [periplasm] <-> Ammonium [cytosol]
   Genes: AAK05690_1 (can also be spontaneous)

10. Phosphate reversible transport via symport (periplasm) (PIt2rpp)
   H+ [periplasm] + Phosphate [periplasm] <-> H+ [cytosol] + Phosphate [cytosol]

11. Salmochelin S4 Fe III transport via ABC system periplasm (SALCHS4FEabcpp)
   ATP [cytosol] + H2O [cytosol] + Salmochelin-S4-Fe-III [periplasm] -> ADP [cytosol] + H+ [cytosol] + Phosphate [cytosol] + Salmochelin-S4-Fe-III [cytosol]

12. Salmochelin S4 Fe III reduction Fe III unloading (SALCHS4FER2)
   Reduced FMN + 2 Salmochelin-S4-Fe-III -> 2 Fe2+ + FMN + 2 H+ + 2 Salmochelin-S4  (cytosol)

13. Salmochelin S4 transport secretion periplasm (SALCHS4tex)
   H+ [periplasm] + Salmochelin-S4 [periplasm] -> H+ [cytosol] + Salmochelin-S4 [extracellular space]

14. Cobalt (Co+2) ABC transporter (periplasm) (COBALT2abcpp)
   ATP [cytosol] + Co2+ [cytosol] + H2O [cytosol] -> ADP [cytosol] + H+ [cytosol] + Phosphate [cytosol] + Co2+ [periplasm]
   Genes: AAK06100_1

15. Cobalt II transport via ABC system periplasm I (Cobalt2abcppI)
   ATP [cytosol] + H2O [cytosol] + Co2+ [periplasm] -> ADP [cytosol] + Co2+ [cytosol] + H+ [cytosol] + Phosphate [cytosol]

16. Nickle (Ni+2) ABC transporter (periplasm) (NI2abcpp), EC 3.6.3.24
   ATP [cytosol] + H2O [cytosol] + Nickel [cytosol] -> ADP [cytosol] + H+ [cytosol] + Phosphate [cytosol] + Nickel [periplasm]

17. Nickel transport via ABC system (uptake, periplasm) (NI2uabcpp), EC 3.6.3.24
   ATP [cytosol] + H2O [cytosol] + Nickel [periplasm] -> ADP [cytosol] + H+ [cytosol] + Nickel [cytosol] + Phosphate [cytosol]
   Genes: AAK05355_1